Histidine metabolism in Edwardsiella tarda FL6-60
Subsystem of AGORA 1.03 Edwardsiella tarda FL6-60, a genome-scale metabolic model of Edwardsiella tarda FL6-60. It holds 11 reactions and 7 genes.

1. ATP phosphoribosyltransferase (ATPPRT), EC 2.4.2.17
   ATP + 5-Phospho-alpha-D-ribose 1-diphosphate → Diphosphate + 1-(5-Phosphoribosyl)-ATP  (cytosol)
   Genes: 6666666.59001.peg.2142

2. phosphoribosyl-ATP pyrophosphatase (PRATPP), EC 3.6.1.31
   Water + 1-(5-Phosphoribosyl)-ATP → proton + Diphosphate + 1-(5-Phosphoribosyl)-AMP  (cytosol)
   Genes: 6666666.59001.peg.2149 and 6666666.59001.peg.2149

3. phosphoribosyl-AMP cyclohydrolase (PRAMPC), EC 3.5.4.19
   Water + 1-(5-Phosphoribosyl)-AMP → 1-(5-Phosphoribosyl)-5-[(5-phosphoribosylamino)methylideneamino]imidazole-4-carboxamide  (cytosol)
   Genes: 6666666.59001.peg.2149 and 6666666.59001.peg.2149

4. 1-(5-phosphoribosyl)-5-[(5-phosphoribosylamino)methylideneamino)imidazole-4-carboxamide isomerase (PRMICI), EC 5.3.1.16
   1-(5-Phosphoribosyl)-5-[(5-phosphoribosylamino)methylideneamino]imidazole-4-carboxamide ⇌ 5-[(5-phospho-1-deoxyribulos-1-ylamino)methylideneamino]-1-(5-phosphoribosyl)imidazole-4-carboxamide  (cytosol)
   Genes: 6666666.59001.peg.2147

5. Imidazole-glycerol-3-phosphate synthase (IG3PS), EC 2.4.2.-, 4.1.3.-, 4.3.2.
   L-glutamine + 5-[(5-phospho-1-deoxyribulos-1-ylamino)methylideneamino]-1-(5-phosphoribosyl)imidazole-4-carboxamide → 5-Amino-1-(5-Phospho-D-ribosyl)imidazole-4-carboxamide + D-erythro-1-(Imidazol-4-yl)glycerol 3-phosphate + L-glutamate(1-) + proton  (cytosol)
   Genes: 6666666.59001.peg.2146

6. imidazoleglycerol-phosphate dehydratase (IGPDH), EC 4.2.1.19
   D-erythro-1-(Imidazol-4-yl)glycerol 3-phosphate → Water + 3-(Imidazol-4-yl)-2-oxopropyl phosphate  (cytosol)
   Genes: 6666666.59001.peg.2145

7. Histidinol-phosphate aminotransferase (EC 2.6.1.9) (HSTPTr)
   2-Oxoglutarate + L-Histidinol phosphate ⇌ L-glutamate(1-) + 3-(Imidazol-4-yl)-2-oxopropyl phosphate  (cytosol)
   Genes: 6666666.59001.peg.2144

8. histidinol-phosphatase (HISTP), EC 3.1.3.15
   Water + L-Histidinol phosphate → L-Histidinol + hydrogenphosphate  (cytosol)
   Genes: 6666666.59001.peg.2145

9. histidinol dehydrogenase (HISTD), EC 1.1.1.23
   Water + L-Histidinol + 2 Nicotinamide adenine dinucleotide → 3 proton + L-histidine + 2 Nicotinamide adenine dinucleotide - reduced  (cytosol)
   Genes: 6666666.59001.peg.2143

10. L-histidinol:NAD+ oxidoreductase (HISTDOX)
   L-Histidinol + Nicotinamide adenine dinucleotide ⇌ proton + L-Histidinal + Nicotinamide adenine dinucleotide - reduced  (cytosol)
   Genes: 6666666.59001.peg.2143

11. L-histidinal:NAD+ oxidoreductase (HISTLOX)
   Water + L-Histidinal + Nicotinamide adenine dinucleotide → 2 proton + L-histidine + Nicotinamide adenine dinucleotide - reduced  (cytosol)
   Genes: 6666666.59001.peg.2143

Genes: 6666666.59001.peg.2142, 6666666.59001.peg.2143, 6666666.59001.peg.2145, 6666666.59001.peg.2144, 6666666.59001.peg.2146, 6666666.59001.peg.2149, 6666666.59001.peg.2147